# Cardiolipin Biosynthesis CL(18:2(9Z,12Z)/20:4(5Z,8Z,11Z,14Z)/16:1(9Z)/18:0) (PW341242)

Organism: Mus musculus
Category: Metabolic
Propagated by homology from PW251685

## Summary
Cardiolipin (CL) is an important component of the inner mitochondrial membrane where it constitutes about 20% of the total lipid composition. It is essential for the optimal function of numerous enzymes that are involved in mitochondrial energy metabolism (Wikipedia). Cardiolipin biosynthesis occurs mainly in the mitochondria, but there also exists an alternative synthesis route for CDP-diacylglycerol that takes place in the endoplasmic reticulum. This second route may supplement this pathway. All membrane-localized enzymes are coloured dark green in the image. First, dihydroxyacetone phosphate (or glycerone phosphate) from glycolysis is used by the cytosolic enzyme glycerol-3-phosphate dehydrogenase [NAD(+)] to synthesize sn-glycerol 3-phosphate. Second, the mitochondrial outer membrane enzyme glycerol-3-phosphate acyltransferase esterifies an acyl-group to the sn-1 position of sn-glycerol 3-phosphate to form 1-acyl-sn-glycerol 3-phosphate (lysophosphatidic acid or LPA). Third, the enzyme 1-acyl-sn-glycerol-3-phosphate acyltransferase converts LPA into phosphatidic acid (PA or 1,2-diacyl-sn-glycerol 3-phosphate) by esterifying an acyl-group to the sn-2 position of the glycerol backbone. PA is then transferred to the inner mitochondrial membrane to continue cardiolipin synthesis. Fourth, magnesium-dependent phosphatidate cytidylyltransferase catalyzes the conversion of PA into CDP-diacylglycerol. Fifth, CDP-diacylglycerol--glycerol-3-phosphate 3-phosphatidyltransferase synthesizes phosphatidylglycerophosphate (PGP). Sixth, phosphatidylglycerophosphatase and protein-tyrosine phosphatase dephosphorylates PGP to form phosphatidylglycerol (PG). Last, cardiolipin synthase catalyzes the synthesis of cardiolipin by transferring a phosphatidyl group from a second CDP-diacylglycerol to PG. It requires a divalent metal cation cofactor.

## Reactions among these elements
1. Dihydroxyacetone phosphate + NADH => Glycerol 3-phosphate + NAD; catalyst: Glycerol-3-phosphate dehydrogenase [NAD(+)], cytoplasmic (Gpd1)
2. Linoleoyl-CoA + Glycerol 3-phosphate => Coenzyme A + LysoPA(18:2(9Z,12Z)/0:0); catalyst: Glycerol-3-phosphate acyltransferase (Gpam), glycerol-3-phosphate acyltransferase
3. LysoPA(18:2(9Z,12Z)/0:0) + Arachidonyl-CoA => PA(18:2(9Z,12Z)/20:4(5Z,8Z,11Z,14Z)) + Coenzyme A; catalyst: 1-Acyl-sn-glycerol-3-phosphate acyltransferase epsilon (Agpat5)
4. Cytidine triphosphate + PA(18:2(9Z,12Z)/20:4(5Z,8Z,11Z,14Z)) => Pyrophosphate + CDP-DG(18:2(9Z,12Z)/20:4(5Z,8Z,11Z,14Z)); catalyst: Phosphatidate cytidylyltransferase 2 (Cds2)
5. CDP-DG(18:2(9Z,12Z)/20:4(5Z,8Z,11Z,14Z)) + Glycerol 3-phosphate => PGP(18:2(9Z,12Z)/20:4(5Z,8Z,11Z,14Z)) + Cytidine monophosphate; catalyst: CDP-diacylglycerol--glycerol-3-phosphate 3-phosphatidyltransferase, mitochondrial (Pgs1)

## Proteins
Glycerol-3-phosphate dehydrogenase [NAD(+)], cytoplasmic (Gpd1, P13707); Glycerol-3-phosphate dehydrogenase [NAD(+)], cytoplasmic (Gpd1, Q5DTS5); 1-Acyl-sn-glycerol-3-phosphate acyltransferase epsilon (Agpat5, Q9D1E8); 1-acyl-sn-glycerol-3-phosphate acyltransferase epsilon (Agpat5, Q8CGN6); Phosphatidate cytidylyltransferase 2 (Cds2, Q99L43); Phosphatidate cytidylyltransferase 2 (Cds2, Q6NSU1); CDP-diacylglycerol--glycerol-3-phosphate 3-phosphatidyltransferase, mitochondrial (Pgs1, Q8BHF7); CDP-diacylglycerol--glycerol-3-phosphate 3-phosphatidyltransferase, mitochondrial (Pgs1, Q8R4R7); Phosphatidylglycerophosphatase and protein-tyrosine phosphatase 1 (Ptpmt1, Q66GT5); Phosphatidylglycerophosphatase and protein-tyrosine phosphatase 1 (Ptpmt1, Q9D622); Glycerol-3-phosphate acyltransferase; Cardiolipin synthase

## Genes in the diagram
Gpam, Crls1

## Metabolites
Arachidonyl-CoA; CDP-DG(16:1(9Z)/18:0); CDP-DG(18:2(9Z,12Z)/20:4(5Z,8Z,11Z,14Z)); Coenzyme A; Cytidine monophosphate; Cytidine triphosphate; Dihydroxyacetone phosphate; Glycerol 3-phosphate; Hydrogen Ion; Linoleoyl-CoA; LysoPA(18:2(9Z,12Z)/0:0); NAD; NADH; PA(18:2(9Z,12Z)/20:4(5Z,8Z,11Z,14Z)); PG(16:0/16:0); PGP(18:2(9Z,12Z)/20:4(5Z,8Z,11Z,14Z)); Phosphate; Pyrophosphate; Water